Alanine, aspartate and glutamate metabolism in an organism or community that the file does not name
Subsystem of Faecalibacterium_SEED_model (itsamit/Type-2-diabetes), a genome-scale metabolic model of an organism or community that the file does not name. It holds 12 reactions and 17 genes.
The model file names no subsystems; reactions are grouped by the subsystem or pathway that their identifiers have in BiGG, VMH, KEGG or MetaCyc, so a group may be only a fragment of its pathway.

1. L-Aspartate:ammonia ligase (AMP-forming), EC 6.3.1.1, 6.3.5.4
   ATP + NH3 + L-Aspartate -> PPi + AMP + 2 H+ + L-Asparagine  (cytosol_0)
   Genes: fig|6666666.1102738.peg.1783

2. Carbon dioxide ammonia ligase ADP forming carbamate phosphorylating, EC 6.3.4.16, 6.3.4.16-
   H2O + 2 ATP + CO2 + NH3 <-> 2 ADP + Phosphate + 3 H+ + Carbamoylphosphate  (cytosol_0)
   Genes: fig|6666666.1102738.peg.383

3. L-Citrulline:L-aspartate ligase (AMP-forming), EC 6.3.4.5
   ATP + L-Aspartate + Citrulline <-> PPi + AMP + 2 H+ + L-Argininosuccinate  (cytosol_0)
   Genes: fig|6666666.1102738.peg.3166 or fig|6666666.1102738.peg.35

4. 2 Nomega L argininosuccinate arginine lyase fumarate forming, EC 4.3.2.1
   L-Argininosuccinate <-> L-Arginine + Fumarate  (cytosol_0)
   Genes: fig|6666666.1102738.peg.36

5. L-aspartate:L-glutamine amido-ligase (AMP-forming), EC 6.3.5.4
   H2O + ATP + L-Aspartate + L-Glutamine -> PPi + AMP + L-Glutamate + 2 H+ + L-Asparagine  (cytosol_0)
   Genes: fig|6666666.1102738.peg.2853

6. L-Glutamate:ammonia ligase (ADP-forming), EC 6.3.1.2
   ATP + NH3 + L-Glutamate -> ADP + Phosphate + L-Glutamine + H+  (cytosol_0)
   Genes: fig|6666666.1102738.peg.380 or fig|6666666.1102738.peg.381

7. L-Glutamine amidohydrolase, EC 3.5.1.2, 3.5.1.38, 6.3.5.4
   H2O + L-Glutamine -> NH3 + L-Glutamate  (cytosol_0)
   Genes: fig|6666666.1102738.peg.1404

8. L-Glutamate:NADP+ oxidoreductase (deaminating), EC 1.4.1.3, 1.4.1.4
   H2O + NADP + L-Glutamate <-> NADPH + NH3 + 2-Oxoglutarate + H+  (cytosol_0)
   Genes: fig|6666666.1102738.peg.1478

9. L-Aspartate:2-oxoglutarate aminotransferase, EC 2.6.1.1
   2-Oxoglutarate + L-Aspartate <-> L-Glutamate + Oxaloacetate  (cytosol_0)
   Genes: fig|6666666.1102738.peg.2596 or fig|6666666.1102738.peg.92 or fig|6666666.1102738.peg.962

10. L glutamate 1 carboxy lyase 4 aminobutanoate forming, EC 4.1.1.15
   L-Glutamate + H+ -> CO2 + GABA  (cytosol_0)
   Genes: fig|6666666.1102738.peg.1392

11. L-Glutamate:NADP+ oxidoreductase (transaminating), EC 1.4.1.13
   NADP + 2 L-Glutamate <-> NADPH + 2-Oxoglutarate + L-Glutamine + H+  (cytosol_0)
   Genes: (fig|6666666.1102738.peg.1474) and (fig|6666666.1102738.peg.1475 or fig|6666666.1102738.peg.3100)

12. L glutamine D fructose 6 phosphate isomerase deaminating, EC 2.6.1.16
   D-fructose-6-phosphate + L-Glutamine -> D-Glucosamine phosphate + L-Glutamate  (cytosol_0)
   Genes: unknown gene

Genes: fig|6666666.1102738.peg.2853, fig|6666666.1102738.peg.36, fig|6666666.1102738.peg.1783, fig|6666666.1102738.peg.380, fig|6666666.1102738.peg.381, fig|6666666.1102738.peg.383, fig|6666666.1102738.peg.1404, fig|6666666.1102738.peg.1478, fig|6666666.1102738.peg.2596, fig|6666666.1102738.peg.92, fig|6666666.1102738.peg.962, fig|6666666.1102738.peg.1392, fig|6666666.1102738.peg.3166, fig|6666666.1102738.peg.35, fig|6666666.1102738.peg.1474, fig|6666666.1102738.peg.1475, fig|6666666.1102738.peg.3100